Organism: Bos taurus
Category: Metabolic
Propagated by homology from PW021579

Description
A triglyceride (TG, triacylglycerol, TAG, or triacylglyceride) is an ester derived from glycerol and three fatty acids. Triglycerides are the main constituents of body fat in humans and other animals, as well as vegetable fat. They are also present in the blood to enable the bidirectional transference of adipose fat and blood glucose from the liver, and are a major component of human skin oils (Wikipedia). De novo biosynthesis of triglycerides is also known as the phosphatidic acid pathway, and it is mainly associated with the liver and adipose tissue. All membrane-localized enzymes are coloured dark green in the image. First, dihydroxyacetone phosphate (or glycerone phosphate) from glycolysis is used by the cytosolic enzyme glycerol-3-phosphate dehydrogenase [NAD(+)] to synthesize sn-glycerol 3-phosphate. Second, the mitochondrial outer membrane enzyme glycerol-3-phosphate acyltransferase esterifies an acyl-group to the sn-1 position of sn-glycerol 3-phosphate to form 1-acyl-sn-glycerol 3-phosphate (lysophosphatidic acid or LPA). The next three steps are localized to the endoplasmic reticulum membrane. The enzyme 1-acyl-sn-glycerol-3-phosphate acyltransferase converts LPA into phosphatidic acid (1,2-diacyl-sn-glycerol 3-phosphate) by esterifying an acyl-group to the sn-2 position of the glycerol backbone. Next, magnesium-dependent phosphatidate phosphatase catalyzes the conversion of phosphatidic acid into diacylglycerol. Last, the enzyme diacylglycerol O-acyltransferase synthesizes triacylglycerol from diacylglycerol and a fatty acyl-CoA.

Proteins
Glycerol-3-phosphate dehydrogenase [NAD(+)], cytoplasmic (GPD1, Q5EA88); Dihydroxyacetone phosphate acyltransferase (GNPAT, A4IF87); Lipin 1 (LPIN1, E1BPE8); Diacylglycerol O-acyltransferase 1 (DGAT1, Q8MK44); 1-acyl-sn-glycerol-3-phosphate acyltransferase alpha (AGPAT1, Q95JH2)

Metabolites
Coenzyme A; DG(14:1(9Z)/18:0/0:0); Dihydroxyacetone phosphate; Glycerol 3-phosphate; Hydrogen Ion; LPA(14:1(9Z)/0:0); Meadoyl-CoA; Myristoleoyl-CoA; NAD; NADH; PA(14:1(9Z)/18:0); Phosphate; Stearoyl-CoA; TG(14:1(9Z)/18:0/20:3(5Z,8Z,11Z)); Water

Steps
1. NADH + Dihydroxyacetone phosphate + Hydrogen Ion => NAD + Glycerol 3-phosphate; enzyme: Glycerol-3-phosphate dehydrogenase [NAD(+)], cytoplasmic (GPD1)
2. Myristoleoyl-CoA + Glycerol 3-phosphate => Coenzyme A + LPA(14:1(9Z)/0:0); enzyme: Dihydroxyacetone phosphate acyltransferase (GNPAT)
3. Transport: LPA(14:1(9Z)/0:0) [Mitochondrial Outer Membrane] => LPA(14:1(9Z)/0:0) [Endoplasmic Reticulum Membrane]
4. Stearoyl-CoA + LPA(14:1(9Z)/0:0) => Coenzyme A + PA(14:1(9Z)/18:0); enzyme: 1-acyl-sn-glycerol-3-phosphate acyltransferase alpha (AGPAT1)
5. Water + PA(14:1(9Z)/18:0) => DG(14:1(9Z)/18:0/0:0) + Phosphate; enzyme: Lipin 1 (LPIN1)
6. DG(14:1(9Z)/18:0/0:0) + Meadoyl-CoA => TG(14:1(9Z)/18:0/20:3(5Z,8Z,11Z)) + Coenzyme A; enzyme: Diacylglycerol O-acyltransferase 1 (DGAT1)

Linked pathways
Glycolysis via Dihydroxyacetone phosphate

References
PMID 8944226

Pathway: De Novo Triacylglycerol Biosynthesis TG(14:1(9Z)/18:0/20:3(5Z,8Z,11Z)) (SMP0073203, PW074219)